One subsystem of AGORA 1.03 Faecalibacterium prausnitzii L2-6, a genome-scale metabolic model of Faecalibacterium prausnitzii L2-6: 3 reactions and 3 genes.

1. 2-Oxobutanoate formate lyase, EC 2.3.1, 2.3.1.54
   2-Oxobutanoate + CoA => Formate + Propanoyl-CoA  (cytosol)
   Genes: 718252.3.peg.673

2. Phosphate acetyltransferase, EC 2.3.1.222, 2.3.1.8
   phosphate + Propanoyl-CoA => CoA + Propanoyl phosphate  (cytosol)
   Genes: 718252.3.peg.1521

3. Propionate kinase, EC 2.7.2.15
   ADP + Propanoyl phosphate <=> ATP + propionate  (cytosol)
   Genes: 718252.3.peg.2821

Genes: 718252.3.peg.673, 718252.3.peg.2821, 718252.3.peg.1521

Subsystem: Propanoate metabolism